Bl_obeum_A2162 (cumbof/muODE): peptidoglycan maturation (meso-diaminopimelate containing)
Organism: an organism or community that the file does not name
5 reactions and 3 genes.

reaction | equation | compartment | EC | gene rule | PMID
rxn08892_c0: murein D,D-carboxypeptidase (murein5p5p) (periplasm) | H2O + two linked disacharide pentapeptide murein units (uncrosslinked, middle of chain) <=> D-Alanine + two linked disacharide pentapeptide and tetrapeptide murein units (uncrosslinked, middle of chain) | cytosol | 3.4.16.4 | NZ_DS483515_1_65 or NZ_DS483516_1_104 or NZ_DS483516_1_45 | -
rxn08890_c0: murein D,D-carboxypeptidase (murein5px4p) (periplasm) | D-Alanine + two disacharide linked murein units, tetrapeptide corsslinked tetrapeptide (A2pm->D-ala) (middle of chain) => H2O + two disacharide linked murein units, pentapeptide crosslinked tetrapeptide (A2pm->D-ala) (middle of chain) | cytosol | 3.4.16.4 | NZ_DS483515_1_65 or NZ_DS483516_1_104 or NZ_DS483516_1_45 | -
rxn08891_c0: murein D,D-carboxypeptidase (murein5px4px4p) (periplasm) | D-Alanine + three disacharide linked murein units (tetrapeptide crosslinked tetrapeptide (A2pm->D-ala) & tetrapeptide corsslinked tetrapeptide (A2pm->D-ala)) (middle of chain) => H2O + three disacharide linked murein units (pentapeptide crosslinked tetrapeptide (A2pm->D-ala) tetrapeptide corsslinked tetrapeptide (A2pm->D-ala)) (middle of chain) | cytosol | 3.4.16.4 | NZ_DS483515_1_65 or NZ_DS483516_1_104 or NZ_DS483516_1_45 | -
rxn08893_c0: murein D,D-carboxypeptidase (murein5p4p) (periplasm) | H2O + two linked disacharide pentapeptide and tetrapeptide murein units (uncrosslinked, middle of chain) <=> D-Alanine + two linked disacharide tetrapeptide murein units (uncrosslinked, middle of chain) | cytosol | 3.4.16.4 | NZ_DS483515_1_65 or NZ_DS483516_1_104 or NZ_DS483516_1_45 | -
rxn08894_c0: murein D,D-carboxypeptidase (murein5p3p) (periplasm) | H2O + two linked disacharide pentapeptide and tripeptide murein units (uncrosslinked, middle of chain) <=> D-Alanine + two linked disacharide tetrapeptide and tripeptide murein units (uncrosslinked, middle of chain) | cytosol | 3.4.16.4 | NZ_DS483515_1_65 or NZ_DS483516_1_104 or NZ_DS483516_1_45 | -